Histidine metabolism in an organism or community that the file does not name
Subsystem of iCW773_cbb (kaistsystemsbiology/MEResource), a genome-scale metabolic model of an organism or community that the file does not name. It holds 10 reactions and 12 genes.
The model file names no subsystems; reactions are grouped by the subsystem or pathway that their identifiers have in BiGG, VMH, KEGG or MetaCyc, so a group may be only a fragment of its pathway.

1. phosphoribosylpyrophosphate synthetase, EC 2.7.6.1
   ATP + alpha-D-Ribose 5-phosphate <-> AMP + H+ + 5-Phospho-alpha-D-ribose 1-diphosphate  (cytoplasm)
   Genes: cg1075 [g425]

2. ATP phosphoribosyltransferase, EC 2.4.2.17
   ATP + 5-Phospho-alpha-D-ribose 1-diphosphate -> Diphosphate + 1-(5-Phosphoribosyl)-ATP  (cytoplasm)
   Genes: cg1698 [g240]

3. phosphoribosyl-ATP pyrophosphatase, EC 3.6.1.31
   H2O + 1-(5-Phosphoribosyl)-ATP -> H+ + Diphosphate + 1-(5-Phosphoribosyl)-AMP  (cytoplasm)
   Genes: cg1699 [g237]

4. phosphoribosyl-AMP cyclohydrolase, EC 3.5.4.19
   H2O + 1-(5-Phosphoribosyl)-AMP -> 1-(5-Phosphoribosyl)-5-[(5-phosphoribosylamino)methylideneamino]imidazole-4-carboxamide  (cytoplasm)
   Genes: cg2296 [g241]

5. 1-(5-phosphoribosyl)-5-[(5-phosphoribosylamino)methylideneamino)imidazole-4-carboxamide isomerase, EC 5.3.1.16
   1-(5-Phosphoribosyl)-5-[(5-phosphoribosylamino)methylideneamino]imidazole-4-carboxamide <-> 5-[(5-phospho-1-deoxyribulos-1-ylamino)methylideneamino]-1-(5-phosphoribosyl)imidazole-4-carboxamide  (cytoplasm)
   Genes: cg2299 [g234]

6. Imidazole-glycerol-3-phosphate synthase, EC 2.4.2.-, 4.1.3.-, 4.3.2.
   L-Glutamine + 5-[(5-phospho-1-deoxyribulos-1-ylamino)methylideneamino]-1-(5-phosphoribosyl)imidazole-4-carboxamide -> 5-Amino-1-(5-Phospho-D-ribosyl)imidazole-4-carboxamide + D-erythro-1-(Imidazol-4-yl)glycerol 3-phosphate + L-Glutamate + H+  (cytoplasm)
   Genes: cg2297 [g238] and cg2300 [g239]

7. imidazoleglycerol-phosphate dehydratase, EC 4.2.1.19
   D-erythro-1-(Imidazol-4-yl)glycerol 3-phosphate -> H2O + 3-(Imidazol-4-yl)-2-oxopropyl phosphate  (cytoplasm)
   Genes: cg2303 [g235]

8. histidinol-phosphate transaminase, EC 2.6.1.9
   L-Glutamate + 3-(Imidazol-4-yl)-2-oxopropyl phosphate -> 2-Oxoglutarate + L-Histidinol phosphate  (cytoplasm)
   Genes: cg0267 [g382] or cg2304 [g383]

9. histidinol-phosphatase, EC 3.1.3.15
   H2O + L-Histidinol phosphate -> L-Histidinol + Phosphate  (cytoplasm)
   Genes: cg0910 [g242]

10. histidinol dehydrogenase, EC 1.1.1.23
   H2O + L-Histidinol + 2 NAD+ -> 3 H+ + L-Histidine + 2 NADH  (cytoplasm)
   Genes: cg2305 [g236]

Genes: cg2299, cg2303, cg2305, cg1699, cg2297, cg2300, cg1698, cg2296, cg0910, cg0267, cg2304, cg1075